A KEGG organism pathway
Organism: Burkholderia plantarii ATCC 43733 (Prokaryotes > Bacteria > Betaproteobacteria > Burkholderia) (part 2 of 11)
Genes are placed on KEGG's reference pathway by orthology. The organism may not use every step.

Reaction sequence 5
10. 1-(5'-Phosphoribosyl)-5-amino-4-imidazolecarboxamide <=> 1-(5'-Phosphoribosyl)-5-formamido-4-imidazolecarboxamide. 10-Formyltetrahydrofolate + 1-(5'-Phosphoribosyl)-5-amino-4-imidazolecarboxamide <=> Tetrahydrofolate + 1-(5'-Phosphoribosyl)-5-formamido-4-imidazolecarboxamide (R04560, EC 2.1.2.3). Catalysed by phosphoribosylaminoimidazolecarboxamide formyltransferase / IMP cyclohydrolase: bpln_1g05530.
11. 1-(5'-Phosphoribosyl)-5-formamido-4-imidazolecarboxamide <=> IMP. IMP + H2O <=> 1-(5'-Phosphoribosyl)-5-formamido-4-imidazolecarboxamide (R01127, EC 3.5.4.10). Catalysed by phosphoribosylaminoimidazolecarboxamide formyltransferase / IMP cyclohydrolase: bpln_1g05530.

Reaction sequence 6
1. beta-D-Glucose 6-phosphate <=> D-Glucono-1,5-lactone 6-phosphate. beta-D-Glucose 6-phosphate + NADP+ <=> D-Glucono-1,5-lactone 6-phosphate + NADPH + H+ (R02736, EC 1.1.1.363, 1.1.1.49). Catalysed by glucose-6-phosphate 1-dehydrogenase: bpln_1g08000, bpln_1g23270, bpln_2g14260. Alternatively: beta-D-Glucose 6-phosphate + NAD+ <=> D-Glucono-1,5-lactone 6-phosphate + NADH + H+ (R10907, EC 1.1.1.363). Catalysed by glucose-6-phosphate 1-dehydrogenase: bpln_1g08000, bpln_1g23270, bpln_2g14260.
2. D-Glucono-1,5-lactone 6-phosphate <=> 6-Phospho-D-gluconate. D-Glucono-1,5-lactone 6-phosphate + H2O <=> 6-Phospho-D-gluconate (R02035, EC 3.1.1.31). Catalysed by 6-phosphogluconolactonase: bpln_1g07990; 6-phosphogluconolactonase: bpln_1g27750, bpln_2g08250, bpln_2g11150, bpln_2g24760.
3. 6-Phospho-D-gluconate <=> D-Ribulose 5-phosphate. 6-Phospho-D-gluconate + NADP+ <=> D-Ribulose 5-phosphate + CO2 + NADPH + H+ (R01528, EC 1.1.1.44). Catalysed by 6-phosphogluconate dehydrogenase: bpln_2g19230. Alternatively: 6-Phospho-D-gluconate + NAD+ <=> D-Ribulose 5-phosphate + CO2 + NADH + H+ (R10221, EC 1.1.1.343). Catalysed by 6-phosphogluconate dehydrogenase: bpln_2g19230.
4. D-Ribulose 5-phosphate <=> D-Xylulose 5-phosphate (R01529, EC 5.1.3.1). Catalysed by ribulose-phosphate 3-epimerase: bpln_1g04150.
5. From the product of step 3: D-Ribulose 5-phosphate <=> D-Ribose 5-phosphate. D-Ribose 5-phosphate <=> D-Ribulose 5-phosphate (R01056, EC 5.3.1.6). Catalysed by ribose 5-phosphate isomerase A: bpln_1g16260.
6. D-Ribose 5-phosphate + D-Xylulose 5-phosphate <=> Sedoheptulose 7-phosphate + D-Glyceraldehyde 3-phosphate. Sedoheptulose 7-phosphate + D-Glyceraldehyde 3-phosphate <=> D-Ribose 5-phosphate + D-Xylulose 5-phosphate (R01641, EC 2.2.1.1). Catalysed by transketolase: bpln_1g05060, bpln_2g16610.
7. Sedoheptulose 7-phosphate + D-Glyceraldehyde 3-phosphate <=> D-Erythrose 4-phosphate + D-Fructose 6-phosphate (R08575, EC 2.2.1.2). Catalysed by transaldolase: bpln_1g27870.
8. D-Erythrose 4-phosphate + D-Xylulose 5-phosphate <=> D-Fructose 6-phosphate + D-Glyceraldehyde 3-phosphate. D-Fructose 6-phosphate + D-Glyceraldehyde 3-phosphate <=> D-Erythrose 4-phosphate + D-Xylulose 5-phosphate (R01067, EC 2.2.1.1). Catalysed by transketolase: bpln_1g05060, bpln_2g16610.
9. D-Fructose 6-phosphate <=> alpha-D-Glucose 6-phosphate. alpha-D-Glucose 6-phosphate <=> D-Fructose 6-phosphate (R13199, EC 5.3.1.9). Catalysed by glucose-6-phosphate isomerase: bpln_1g22490.
10. alpha-D-Glucose 6-phosphate <=> beta-D-Glucose 6-phosphate (R02739, EC 5.3.1.9). Catalysed by glucose-6-phosphate isomerase: bpln_1g22490.

Reaction sequence 7
1. Pyruvate <=> (S)-2-Acetolactate. (S)-2-Acetolactate + CO2 <=> 2 Pyruvate (R00226, EC 2.2.1.6). Catalysed by acetolactate synthase I/II/III large subunit: bpln_1g00940, bpln_1g18330, bpln_1g27180, bpln_2g01260, bpln_2g23010; acetolactate synthase I/III small subunit: bpln_1g27170.
2. (S)-2-Acetolactate <=> 3-Hydroxy-3-methyl-2-oxobutanoic acid (R05071, EC 1.1.1.86). Catalysed by ketol-acid reductoisomerase: bpln_1g27160.
3. 3-Hydroxy-3-methyl-2-oxobutanoic acid => (R)-2,3-Dihydroxy-3-methylbutanoate. (R)-2,3-Dihydroxy-3-methylbutanoate + NADP+ <=> 3-Hydroxy-3-methyl-2-oxobutanoic acid + NADPH + H+ (R04440, EC 1.1.1.86). Catalysed by ketol-acid reductoisomerase: bpln_1g27160.
Alternative to steps 2-3: (S)-2-Acetolactate => (R)-2,3-Dihydroxy-3-methylbutanoate. (R)-2,3-Dihydroxy-3-methylbutanoate + NADP+ <=> (S)-2-Acetolactate + NADPH + H+ (R04439, EC 1.1.1.86). Catalysed by ketol-acid reductoisomerase: bpln_1g27160.
4. (R)-2,3-Dihydroxy-3-methylbutanoate <=> 3-Methyl-2-oxobutanoic acid. (R)-2,3-Dihydroxy-3-methylbutanoate <=> 3-Methyl-2-oxobutanoic acid + H2O (R04441, EC 4.2.1.9). Catalysed by dihydroxy-acid dehydratase: bpln_1g22450, bpln_1g28830.
5. 3-Methyl-2-oxobutanoic acid <=> L-Valine. L-Valine + 2-Oxoglutarate <=> 3-Methyl-2-oxobutanoic acid + L-Glutamate (R01214, EC 2.6.1.42). Catalysed by branched-chain amino acid aminotransferase: bpln_1g15530, bpln_2g02920, bpln_2g04270, bpln_2g08420.
6. New starting compound: 2-Oxobutanoate <=> (S)-2-Aceto-2-hydroxybutanoate. Pyruvate + 2-Oxobutanoate <=> (S)-2-Aceto-2-hydroxybutanoate + CO2 (R08648, EC 2.2.1.6). Catalysed by acetolactate synthase I/II/III large subunit: bpln_1g00940, bpln_1g18330, bpln_1g27180, bpln_2g01260, bpln_2g23010; acetolactate synthase I/III small subunit: bpln_1g27170.
7. (S)-2-Aceto-2-hydroxybutanoate <=> (R)-3-Hydroxy-3-methyl-2-oxopentanoate (R05069, EC 1.1.1.86). Catalysed by ketol-acid reductoisomerase: bpln_1g27160.
8. (R)-3-Hydroxy-3-methyl-2-oxopentanoate => (R)-2,3-Dihydroxy-3-methylpentanoate. (R)-2,3-Dihydroxy-3-methylpentanoate + NADP+ <=> (R)-3-Hydroxy-3-methyl-2-oxopentanoate + NADPH + H+ (R05068, EC 1.1.1.86). Catalysed by ketol-acid reductoisomerase: bpln_1g27160.
9. (R)-2,3-Dihydroxy-3-methylpentanoate <=> (S)-3-Methyl-2-oxopentanoic acid. (R)-2,3-Dihydroxy-3-methylpentanoate <=> (S)-3-Methyl-2-oxopentanoic acid + H2O (R05070, EC 4.2.1.9). Catalysed by dihydroxy-acid dehydratase: bpln_1g22450, bpln_1g28830.
10. (S)-3-Methyl-2-oxopentanoic acid <=> L-Isoleucine. L-Isoleucine + 2-Oxoglutarate <=> (S)-3-Methyl-2-oxopentanoic acid + L-Glutamate (R02199, EC 2.6.1.42). Catalysed by branched-chain amino acid aminotransferase: bpln_1g15530, bpln_2g02920, bpln_2g04270, bpln_2g08420.

Reaction sequence 8
1. L-Glutamate <=> L-Glutamyl-tRNA(Glu). tRNA(Glu) + L-Glutamate + ATP <=> L-Glutamyl-tRNA(Glu) + Diphosphate + AMP (R05578, EC 6.1.1.17). Catalysed by glutamyl-tRNA synthetase: bpln_1g24590.
2. L-Glutamyl-tRNA(Glu) <=> (S)-4-Amino-5-oxopentanoate. L-Glutamyl-tRNA(Glu) + NADPH + H+ <=> (S)-4-Amino-5-oxopentanoate + tRNA(Glu) + NADP+ (R04109, EC 1.2.1.70). Catalysed by glutamyl-tRNA reductase: bpln_1g03800.
3. (S)-4-Amino-5-oxopentanoate <=> 5-Aminolevulinate. 5-Aminolevulinate <=> (S)-4-Amino-5-oxopentanoate (R02272, EC 5.4.3.8). Catalysed by glutamate-1-semialdehyde 2,1-aminomutase: bpln_1g07950, bpln_2g18370, bpln_2g18440.
4. 5-Aminolevulinate <=> Porphobilinogen. 2 5-Aminolevulinate <=> Porphobilinogen + 2 H2O (R00036, EC 4.2.1.24). Catalysed by porphobilinogen synthase: bpln_1g02770.
5. Porphobilinogen <=> Hydroxymethylbilane. 4 Porphobilinogen + H2O <=> Hydroxymethylbilane + 4 Ammonia (R00084, EC 2.5.1.61). Catalysed by hydroxymethylbilane synthase: bpln_1g28470.
6. Hydroxymethylbilane <=> Uroporphyrinogen III. Hydroxymethylbilane <=> Uroporphyrinogen III + H2O (R03165, EC 4.2.1.75). Catalysed by uroporphyrinogen III methyltransferase / synthase: bpln_1g28460.
7. Uroporphyrinogen III <=> Coproporphyrinogen III. Uroporphyrinogen III <=> Coproporphyrinogen III + 4 CO2 (R03197, EC 4.1.1.37). Catalysed by uroporphyrinogen decarboxylase: bpln_1g00760.
8. Coproporphyrinogen III <=> Protoporphyrinogen IX. Coproporphyrinogen III + Oxygen <=> Protoporphyrinogen IX + 2 CO2 + 2 H2O (R03220, EC 1.3.3.3). Catalysed by coproporphyrinogen III oxidase: bpln_1g27470. Alternatively: Coproporphyrinogen III + 2 S-Adenosyl-L-methionine <=> Protoporphyrinogen IX + 2 CO2 + 2 L-Methionine + 2 5'-Deoxyadenosine (R06895, EC 1.3.98.3). Catalysed by oxygen-independent coproporphyrinogen III oxidase: bpln_1g07470.
9. Protoporphyrinogen IX <=> Protoporphyrin. Protoporphyrinogen IX + 3 Acceptor <=> Protoporphyrin + 3 Reduced acceptor (R12605, EC 1.3.99.-). Catalysed by protoporphyrinogen IX oxidase: bpln_1g05230.
10. Protoporphyrin <=> Heme. Protoporphyrin + Fe2+ <=> Heme + 2 H+ (R00310, EC 4.98.1.1). Catalysed by protoporphyrin/coproporphyrin ferrochelatase: bpln_1g06070.

Reaction sequence 9
1. Uroporphyrinogen III <=> Precorrin 2. 2 S-Adenosyl-L-methionine + Uroporphyrinogen III <=> 2 S-Adenosyl-L-homocysteine + Precorrin 2 (R03194, EC 2.1.1.107). Catalysed by uroporphyrin-III C-methyltransferase: bpln_1g28910, bpln_2g17500; uroporphyrinogen III methyltransferase / synthase: bpln_1g28460.
2. Precorrin 2 <=> Precorrin 3A. S-Adenosyl-L-methionine + Precorrin 2 <=> S-Adenosyl-L-homocysteine + Precorrin 3A + H+ (R03948, EC 2.1.1.130). Catalysed by precorrin-2/cobalt-factor-2 C20-methyltransferase: bpln_1g17190.
3. Precorrin 3A <=> Precorrin 3B. Precorrin 3A + Oxygen + NADH + H+ <=> Precorrin 3B + NAD+ + H2O (R05217, EC 1.14.13.83). Catalysed by precorrin-3B synthase: bpln_1g17210.
4. Precorrin 3B <=> Precorrin 4. S-Adenosyl-L-methionine + Precorrin 3B <=> S-Adenosyl-L-homocysteine + Precorrin 4 (R05180, EC 2.1.1.131). Catalysed by cobalt-precorrin 5A hydrolase / cobalt-factor III methyltransferase / precorrin-3B C17-methyltransferase: bpln_1g17180.
5. Precorrin 4 <=> Precorrin 5. S-Adenosyl-L-methionine + Precorrin 4 <=> S-Adenosyl-L-homocysteine + Precorrin 5 (R05181, EC 2.1.1.133). Catalysed by precorrin-4/cobalt-precorrin-4 C11-methyltransferase: bpln_1g17240.
6. Precorrin 5 <=> Precorrin 6X. Precorrin 6X + Acetate + S-Adenosyl-L-homocysteine <=> Precorrin 5 + S-Adenosyl-L-methionine + H2O (R05219, EC 2.1.1.152). Catalysed by precorrin-6A synthase: bpln_2g14280.
7. Precorrin 6X <=> Precorrin 6Y. Precorrin 6Y + NADP+ <=> Precorrin 6X + NADPH + H+ (R05150, EC 1.3.1.54). Catalysed by precorrin-6A/cobalt-precorrin-6A reductase: bpln_1g17230.
8. Precorrin 6Y <=> Precorrin 8X. 2 S-Adenosyl-L-methionine + Precorrin 6Y <=> 2 S-Adenosyl-L-homocysteine + Precorrin 8X + CO2 (R05149, EC 2.1.1.132). Catalysed by precorrin-6B C5,15-methyltransferase / cobalt-precorrin-6B C5,C15-methyltransferase: bpln_1g17220.
9. Precorrin 8X <=> Hydrogenobyrinate (R05177, EC 5.4.99.61). Catalysed by precorrin-8X/cobalt-precorrin-8 methylmutase: bpln_1g17200.
10. Hydrogenobyrinate <=> Hydrogenobyrinate a,c diamide. Hydrogenobyrinate + 2 L-Glutamine + 2 ATP + 2 H2O <=> Hydrogenobyrinate a,c diamide + 2 Orthophosphate + 2 L-Glutamate + 2 ADP (R05224, EC 6.3.5.9). Catalysed by cobyrinic acid a,c-diamide synthase: bpln_1g16970.
11. Hydrogenobyrinate a,c diamide <=> Cob(II)yrinate a,c diamide. Hydrogenobyrinate a,c diamide + Cobalt ion + ATP + H2O <=> Cob(II)yrinate a,c diamide + Orthophosphate + ADP + H+ (R05227, EC 6.6.1.2). Catalysed by cobaltochelatase CobN: bpln_1g17020; cobaltochelatase CobS: bpln_2g04040; cobaltochelatase CobT: bpln_2g04030.

Reaction sequence 10
1. 5-Phospho-alpha-D-ribose 1-diphosphate <=> 1-(5-Phospho-D-ribosyl)-ATP. 1-(5-Phospho-D-ribosyl)-ATP + Diphosphate <=> ATP + 5-Phospho-alpha-D-ribose 1-diphosphate (R01071, EC 2.4.2.17). Catalysed by ATP phosphoribosyltransferase: bpln_1g03190; ATP phosphoribosyltransferase regulatory subunit: bpln_1g21430.
2. 1-(5-Phospho-D-ribosyl)-ATP <=> Phosphoribosyl-AMP. 1-(5-Phospho-D-ribosyl)-ATP + H2O <=> Phosphoribosyl-AMP + Diphosphate (R04035, EC 3.6.1.31). Catalysed by phosphoribosyl-ATP pyrophosphohydrolase: bpln_1g03280.
3. Phosphoribosyl-AMP <=> 5-(5-Phospho-D-ribosylaminoformimino)-1-(5-phosphoribosyl)-imidazole-4-carboxamide. Phosphoribosyl-AMP + H2O <=> 5-(5-Phospho-D-ribosylaminoformimino)-1-(5-phosphoribosyl)-imidazole-4-carboxamide (R04037, EC 3.5.4.19). Catalysed by phosphoribosyl-AMP cyclohydrolase: bpln_1g03270.
4. 5-(5-Phospho-D-ribosylaminoformimino)-1-(5-phosphoribosyl)-imidazole-4-carboxamide <=> N-(5'-Phospho-D-1'-ribulosylformimino)-5-amino-1-(5''-phospho-D-ribosyl)-4-imidazolecarboxamide (R04640, EC 5.3.1.16). Catalysed by phosphoribosylformimino-5-aminoimidazole carboxamide ribotide isomerase: bpln_1g03250.
5. N-(5'-Phospho-D-1'-ribulosylformimino)-5-amino-1-(5''-phospho-D-ribosyl)-4-imidazolecarboxamide <=> D-erythro-1-(Imidazol-4-yl)glycerol 3-phosphate. N-(5'-Phospho-D-1'-ribulosylformimino)-5-amino-1-(5''-phospho-D-ribosyl)-4-imidazolecarboxamide + L-Glutamine <=> D-erythro-1-(Imidazol-4-yl)glycerol 3-phosphate + 1-(5'-Phosphoribosyl)-5-amino-4-imidazolecarboxamide + L-Glutamate (R04558, EC 4.3.2.10). Catalysed by imidazole glycerol-phosphate synthase subunit HisF: bpln_1g03260; imidazole glycerol-phosphate synthase subunit HisH: bpln_1g03240.
6. D-erythro-1-(Imidazol-4-yl)glycerol 3-phosphate <=> 3-(Imidazol-4-yl)-2-oxopropyl phosphate. D-erythro-1-(Imidazol-4-yl)glycerol 3-phosphate <=> 3-(Imidazol-4-yl)-2-oxopropyl phosphate + H2O (R03457, EC 4.2.1.19). Catalysed by imidazoleglycerol-phosphate dehydratase: bpln_1g03220.
7. 3-(Imidazol-4-yl)-2-oxopropyl phosphate <=> L-Histidinol phosphate. L-Histidinol phosphate + 2-Oxoglutarate <=> 3-(Imidazol-4-yl)-2-oxopropyl phosphate + L-Glutamate (R03243, EC 2.6.1.9). Catalysed by histidinol-phosphate aminotransferase: bpln_1g03210, bpln_1g32050.
8. L-Histidinol phosphate <=> L-Histidinol. L-Histidinol phosphate + H2O <=> L-Histidinol + Orthophosphate (R03013, EC 3.1.3.15). Catalysed by histidinol-phosphatase: bpln_1g06180, bpln_1g11420.
9. L-Histidinol <=> L-Histidinal. L-Histidinol + NAD+ <=> L-Histidinal + NADH + H+ (R03012, EC 1.1.1.23). Catalysed by histidinol dehydrogenase: bpln_1g03200.
10. L-Histidinal <=> L-Histidine. L-Histidinal + H2O + NAD+ <=> L-Histidine + NADH + H+ (R01163, EC 1.1.1.23). Catalysed by histidinol dehydrogenase: bpln_1g03200.

Reaction sequence 11
1. L-Aspartate <=> 4-Phospho-L-aspartate. ATP + L-Aspartate <=> ADP + 4-Phospho-L-aspartate (R00480, EC 2.7.2.4). Catalysed by aspartate kinase: bpln_1g24880.
2. 4-Phospho-L-aspartate <=> L-Aspartate 4-semialdehyde. L-Aspartate 4-semialdehyde + Orthophosphate + NADP+ <=> 4-Phospho-L-aspartate + NADPH + H+ (R02291, EC 1.2.1.11). Catalysed by aspartate-semialdehyde dehydrogenase: bpln_2g18830.
3. L-Aspartate 4-semialdehyde <=> (2S,4S)-4-Hydroxy-2,3,4,5-tetrahydrodipicolinate. L-Aspartate 4-semialdehyde + Pyruvate <=> (2S,4S)-4-Hydroxy-2,3,4,5-tetrahydrodipicolinate + H2O (R10147, EC 4.3.3.7). Catalysed by 4-hydroxy-tetrahydrodipicolinate synthase: bpln_1g10530, bpln_1g25260, bpln_1g33320, bpln_2g09740.
4. (2S,4S)-4-Hydroxy-2,3,4,5-tetrahydrodipicolinate <=> 2,3,4,5-Tetrahydrodipicolinate. 2,3,4,5-Tetrahydrodipicolinate + NAD+ + H2O <=> (2S,4S)-4-Hydroxy-2,3,4,5-tetrahydrodipicolinate + NADH + H+ (R04198, EC 1.17.1.8). Catalysed by 4-hydroxy-tetrahydrodipicolinate reductase: bpln_1g05140. Alternatively: 2,3,4,5-Tetrahydrodipicolinate + NADP+ + H2O <=> (2S,4S)-4-Hydroxy-2,3,4,5-tetrahydrodipicolinate + NADPH + H+ (R04199, EC 1.17.1.8). Catalysed by 4-hydroxy-tetrahydrodipicolinate reductase: bpln_1g05140.
5. 2,3,4,5-Tetrahydrodipicolinate <=> N-Succinyl-2-L-amino-6-oxoheptanedioate. Succinyl-CoA + 2,3,4,5-Tetrahydrodipicolinate + H2O <=> CoA + N-Succinyl-2-L-amino-6-oxoheptanedioate (R04365, EC 2.3.1.117). Catalysed by 2,3,4,5-tetrahydropyridine-2,6-dicarboxylate N-succinyltransferase: bpln_1g24340, bpln_2g09160.
6. N-Succinyl-2-L-amino-6-oxoheptanedioate <=> N-Succinyl-LL-2,6-diaminoheptanedioate. N-Succinyl-LL-2,6-diaminoheptanedioate + 2-Oxoglutarate <=> N-Succinyl-2-L-amino-6-oxoheptanedioate + L-Glutamate (R04475, EC 2.6.1.17). Catalysed by acetylornithine/N-succinyldiaminopimelate aminotransferase: bpln_1g29020; N-succinyldiaminopimelate aminotransferase: bpln_1g24330.
7. N-Succinyl-LL-2,6-diaminoheptanedioate <=> LL-2,6-Diaminoheptanedioate. N-Succinyl-LL-2,6-diaminoheptanedioate + H2O <=> Succinate + LL-2,6-Diaminoheptanedioate (R02734, EC 3.5.1.18). Catalysed by succinyl-diaminopimelate desuccinylase: bpln_1g24360, bpln_1g24830.
8. LL-2,6-Diaminoheptanedioate <=> meso-2,6-Diaminoheptanedioate (R02735, EC 5.1.1.7). Catalysed by diaminopimelate epimerase: bpln_1g34530.
9. meso-2,6-Diaminoheptanedioate <=> L-Lysine. meso-2,6-Diaminoheptanedioate <=> L-Lysine + CO2 (R00451, EC 4.1.1.20). Catalysed by diaminopimelate decarboxylase: bpln_1g02840.

Reaction sequence 12
1. Cob(II)yrinate a,c diamide <=> Adenosyl cobyrinate a,c diamide. 2 ATP + 2 Cob(II)yrinate a,c diamide + [Reduced NADPH---hemoprotein reductase] <=> 2 Triphosphate + 2 Adenosyl cobyrinate a,c diamide + [Oxidized NADPH---hemoprotein reductase] (R12184, EC 2.5.1.17). Catalysed by cob(I)alamin adenosyltransferase: bpln_1g05950; cob(I)alamin adenosyltransferase: bpln_1g16980.
2. Adenosyl cobyrinate a,c diamide <=> Adenosyl cobyrinate hexaamide. Adenosyl cobyrinate a,c diamide + 4 L-Glutamine + 4 ATP + 4 H2O <=> Adenosyl cobyrinate hexaamide + 4 L-Glutamate + 4 Orthophosphate + 4 ADP (R05225, EC 6.3.5.10). Catalysed by adenosylcobyric acid synthase: bpln_1g28660.
3. Adenosyl cobyrinate hexaamide <=> Adenosyl cobinamide. ATP + Adenosyl cobyrinate hexaamide + (R)-1-Aminopropan-2-ol <=> ADP + Orthophosphate + Adenosyl cobinamide (R07302, EC 6.3.1.10). Catalysed by cobalamin biosynthesis protein CobC: bpln_1g28690; adenosylcobinamide-phosphate synthase: bpln_1g09010, bpln_1g28680.
4. Adenosyl cobinamide <=> Adenosyl cobinamide phosphate. Adenosyl cobinamide + ATP <=> Adenosyl cobinamide phosphate + ADP (R05221, EC 2.7.1.156). Catalysed by adenosylcobinamide kinase / adenosylcobinamide-phosphate guanylyltransferase: bpln_1g28670. Alternatively: Adenosyl cobinamide + GTP <=> Adenosyl cobinamide phosphate + GDP (R06558, EC 2.7.1.156). Catalysed by adenosylcobinamide kinase / adenosylcobinamide-phosphate guanylyltransferase: bpln_1g28670.
Alternative to steps 3-4: Adenosyl cobyrinate hexaamide <=> Adenosyl cobinamide phosphate. Adenosyl cobyrinate hexaamide + D-1-Aminopropan-2-ol O-phosphate + ATP <=> Adenosyl cobinamide phosphate + ADP + Orthophosphate (R06529, EC 6.3.1.10). Catalysed by cobalamin biosynthesis protein CobC: bpln_1g28690; adenosylcobinamide-phosphate synthase: bpln_1g09010, bpln_1g28680.
5. Adenosyl cobinamide phosphate <=> Adenosine-GDP-cobinamide. Adenosyl cobinamide phosphate + GTP <=> Adenosine-GDP-cobinamide + Diphosphate (R05222, EC 2.7.7.62). Catalysed by adenosylcobinamide kinase / adenosylcobinamide-phosphate guanylyltransferase: bpln_1g28670.
6. New starting compound: Dimethylbenzimidazole <=> N1-(5-Phospho-alpha-D-ribosyl)-5,6-dimethylbenzimidazole. Nicotinate D-ribonucleotide + Dimethylbenzimidazole <=> Nicotinate + N1-(5-Phospho-alpha-D-ribosyl)-5,6-dimethylbenzimidazole + H+ (R04148, EC 2.4.2.21). Catalysed by nicotinate-nucleotide--dimethylbenzimidazole phosphoribosyltransferase: bpln_1g28730.
7. N1-(5-Phospho-alpha-D-ribosyl)-5,6-dimethylbenzimidazole <=> alpha-Ribazole. N1-(5-Phospho-alpha-D-ribosyl)-5,6-dimethylbenzimidazole + H2O <=> alpha-Ribazole + Orthophosphate (R04594, EC 3.1.3.73). Catalysed by alpha-ribazole phosphatase: bpln_1g28710.
8. Adenosine-GDP-cobinamide + alpha-Ribazole <=> Cobamide coenzyme. Cobamide coenzyme + GMP <=> Adenosine-GDP-cobinamide + alpha-Ribazole (R05223, EC 2.7.8.26). Catalysed by adenosylcobinamide-GDP ribazoletransferase: bpln_1g28720.

Reaction sequence 13
1. L-Leucine <=> 4-Methyl-2-oxopentanoate. L-Leucine + 2-Oxoglutarate <=> 4-Methyl-2-oxopentanoate + L-Glutamate (R01090, EC 2.6.1.42). Catalysed by branched-chain amino acid aminotransferase: bpln_1g15530, bpln_2g02920, bpln_2g04270, bpln_2g08420.
2. 4-Methyl-2-oxopentanoate + Enzyme N6-(lipoyl)lysine => [Dihydrolipoyllysine-residue (2-methylpropanoyl)transferase] S-(3-methylbutanoyl)dihydrolipoyllysine. 4-Methyl-2-oxopentanoate + Thiamin diphosphate <=> 3-Methyl-1-hydroxybutyl-ThPP + CO2 (R07601, EC 1.2.4.4). Catalysed by 2-oxoisovalerate dehydrogenase E1 component subunit alpha: bpln_2g02820; 2-oxoisovalerate dehydrogenase E1 component subunit beta: bpln_2g02830. Then: 3-Methyl-1-hydroxybutyl-ThPP + Enzyme N6-(lipoyl)lysine <=> [Dihydrolipoyllysine-residue (2-methylpropanoyl)transferase] S-(3-methylbutanoyl)dihydrolipoyllysine + Thiamin diphosphate (R07602, EC 1.2.4.4). Catalysed by 2-oxoisovalerate dehydrogenase E1 component subunit alpha: bpln_2g02820; 2-oxoisovalerate dehydrogenase E1 component subunit beta: bpln_2g02830.
3. [Dihydrolipoyllysine-residue (2-methylpropanoyl)transferase] S-(3-methylbutanoyl)dihydrolipoyllysine <=> 3-Methylbutanoyl-CoA + Enzyme N6-(dihydrolipoyl)lysine. 3-Methylbutanoyl-CoA + Enzyme N6-(dihydrolipoyl)lysine <=> CoA + [Dihydrolipoyllysine-residue (2-methylpropanoyl)transferase] S-(3-methylbutanoyl)dihydrolipoyllysine (R04097, EC 2.3.1.168). Catalysed by 2-oxoisovalerate dehydrogenase E2 component (dihydrolipoyl transacylase): bpln_2g02840.
4. Enzyme N6-(dihydrolipoyl)lysine <=> Enzyme N6-(lipoyl)lysine. Reaction R07618 (bpln_1g15900, bpln_1g25660, bpln_2g02850), as in step 6 of reaction sequence 4.
5. From the product of step 3: 3-Methylbutanoyl-CoA <=> 3-Methylcrotonyl-CoA. 3-Methylbutanoyl-CoA + FAD <=> 3-Methylcrotonyl-CoA + FADH2 (R04095, EC 1.3.8.4, 1.3.8.7). Catalysed by acyl-CoA dehydrogenase: bpln_1g14530, bpln_1g18790, bpln_1g19450, bpln_1g26830, bpln_2g22620; isovaleryl-CoA dehydrogenase: bpln_2g15380.
6. 3-Methylcrotonyl-CoA <=> 3-Methylglutaconyl-CoA. ATP + 3-Methylcrotonyl-CoA + HCO3- <=> ADP + Orthophosphate + 3-Methylglutaconyl-CoA (R04138, EC 6.4.1.4). Catalysed by 3-methylcrotonyl-CoA carboxylase alpha subunit: bpln_2g15410; 3-methylcrotonyl-CoA carboxylase beta subunit: bpln_2g15390.
7. 3-Methylglutaconyl-CoA <=> (S)-3-Hydroxy-3-methylglutaryl-CoA. (S)-3-Hydroxy-3-methylglutaryl-CoA <=> 3-Methylglutaconyl-CoA + H2O (R02085, EC 4.2.1.18). Catalysed by methylglutaconyl-CoA hydratase: bpln_2g15400.
8. (S)-3-Hydroxy-3-methylglutaryl-CoA <=> Acetoacetate. (S)-3-Hydroxy-3-methylglutaryl-CoA <=> Acetyl-CoA + Acetoacetate (R01360, EC 4.1.3.4). Catalysed by hydroxymethylglutaryl-CoA lyase: bpln_1g33350, bpln_2g10840.

Reaction sequence 14
1. Oxaloacetate <=> Phosphoenolpyruvate. GTP + Oxaloacetate <=> GDP + Phosphoenolpyruvate + CO2 (R00431, EC 4.1.1.32). Catalysed by phosphoenolpyruvate carboxykinase (GTP): bpln_1g11540. Alternatively: ITP + Oxaloacetate <=> IDP + Phosphoenolpyruvate + CO2 (R00726, EC 4.1.1.32). Catalysed by phosphoenolpyruvate carboxykinase (GTP): bpln_1g11540.
2. Phosphoenolpyruvate <=> 2-Phospho-D-glycerate. 2-Phospho-D-glycerate <=> Phosphoenolpyruvate + H2O (R00658, EC 4.2.1.11). Catalysed by enolase 1/2/3: bpln_1g25380.
3. 2-Phospho-D-glycerate <=> 3-Phospho-D-glycerate (R01518, EC 5.4.2.11). Catalysed by 2,3-bisphosphoglycerate-dependent phosphoglycerate mutase: bpln_1g32550; 2,3-bisphosphoglycerate-dependent phosphoglycerate mutase: bpln_1g05460.
4. 3-Phospho-D-glycerate <=> 3-Phospho-D-glyceroyl phosphate. ATP + 3-Phospho-D-glycerate <=> ADP + 3-Phospho-D-glyceroyl phosphate (R01512, EC 2.7.2.3). Catalysed by phosphoglycerate kinase: bpln_1g30240.
5. 3-Phospho-D-glyceroyl phosphate <=> D-Glyceraldehyde 3-phosphate. D-Glyceraldehyde 3-phosphate + Orthophosphate + NAD+ <=> 3-Phospho-D-glyceroyl phosphate + NADH + H+ (R01061, EC 1.2.1.12). Catalysed by glyceraldehyde 3-phosphate dehydrogenase (phosphorylating): bpln_1g05070.
6. D-Glyceraldehyde 3-phosphate <=> Glycerone phosphate (R01015, EC 5.3.1.1). Catalysed by triosephosphate isomerase (TIM): bpln_1g27060.
7. Glycerone phosphate + D-Glyceraldehyde 3-phosphate <=> D-Fructose 1,6-bisphosphate. D-Fructose 1,6-bisphosphate <=> Glycerone phosphate + D-Glyceraldehyde 3-phosphate (R01068, EC 4.1.2.13). Catalysed by fructose-bisphosphate aldolase, class II: bpln_1g30220.
8. D-Fructose 1,6-bisphosphate <=> D-Fructose 6-phosphate. D-Fructose 1,6-bisphosphate + H2O <=> D-Fructose 6-phosphate + Orthophosphate (R00762, EC 3.1.3.11). Catalysed by fructose-1,6-bisphosphatase I: bpln_1g08360.

Reaction sequence 15
1. Chorismate <=> 4-Hydroxybenzoate. 4-Hydroxybenzoate + Pyruvate <=> Chorismate (R01302, EC 4.1.3.40). Catalysed by chorismate lyase: bpln_1g27930.
2. 4-Hydroxybenzoate + all-trans-Polyprenyl diphosphate <=> 4-Hydroxy-3-polyprenylbenzoate. all-trans-Polyprenyl diphosphate + 4-Hydroxybenzoate <=> 4-Hydroxy-3-polyprenylbenzoate + Diphosphate (R05000, EC 2.5.1.39). Catalysed by 4-hydroxybenzoate polyprenyltransferase: bpln_1g05880.
3. 4-Hydroxy-3-polyprenylbenzoate <=> 2-Polyprenylphenol. 2-Polyprenylphenol + CO2 <=> 4-Hydroxy-3-polyprenylbenzoate (R04985, EC 4.1.1.98). Catalysed by 4-hydroxy-3-polyprenylbenzoate decarboxylase: bpln_1g07620; flavin prenyltransferase: bpln_1g03760.
4. 2-Polyprenylphenol <=> 2-Polyprenyl-6-hydroxyphenol. 2-Polyprenylphenol + NADPH + H+ + Oxygen <=> 2-Polyprenyl-6-hydroxyphenol + NADP+ + H2O (R08768, EC 1.14.13.240). Catalysed by 2-polyprenylphenol 6-hydroxylase: bpln_1g03900.
5. 2-Polyprenyl-6-hydroxyphenol <=> 2-Polyprenyl-6-methoxyphenol. 2-Polyprenyl-6-hydroxyphenol + S-Adenosyl-L-methionine <=> 2-Polyprenyl-6-methoxyphenol + S-Adenosyl-L-homocysteine (R08769, EC 2.1.1.222). Catalysed by 2-polyprenyl-6-hydroxyphenyl methylase / 3-demethylubiquinone-9 3-methyltransferase: bpln_1g08640.
6. 2-Polyprenyl-6-methoxyphenol <=> 2-Methoxy-6-all-trans-polyprenyl-1,4-benzoquinol. 2-Polyprenyl-6-methoxyphenol + Oxygen <=> 2-Methoxy-6-all-trans-polyprenyl-1,4-benzoquinol + H2O (R12658, EC 1.14.13.-). Catalysed by 2-octaprenyl-6-methoxyphenol hydroxylase: bpln_1g05560.
7. 2-Methoxy-6-all-trans-polyprenyl-1,4-benzoquinol <=> 5-Methoxy-2-methyl-3-(all-trans-polyprenyl)benzene-1,4-diol. S-Adenosyl-L-methionine + 2-Methoxy-6-all-trans-polyprenyl-1,4-benzoquinol <=> S-Adenosyl-L-homocysteine + 5-Methoxy-2-methyl-3-(all-trans-polyprenyl)benzene-1,4-diol (R09737, EC 2.1.1.201). Catalysed by demethylmenaquinone methyltransferase / 2-methoxy-6-polyprenyl-1,4-benzoquinol methylase: bpln_1g31490.
8. 5-Methoxy-2-methyl-3-(all-trans-polyprenyl)benzene-1,4-diol <=> 3-Demethylubiquinol. 5-Methoxy-2-methyl-3-(all-trans-polyprenyl)benzene-1,4-diol + Reduced acceptor + Oxygen <=> 3-Demethylubiquinol + Acceptor + H2O (R12067, EC 1.14.99.60). Catalysed by 3-demethoxyubiquinol 3-hydroxylase: bpln_1g04240.
9. 3-Demethylubiquinol <=> Ubiquinol. S-Adenosyl-L-methionine + 3-Demethylubiquinol <=> S-Adenosyl-L-homocysteine + Ubiquinol (R12657, EC 2.1.1.64). Catalysed by 2-polyprenyl-6-hydroxyphenyl methylase / 3-demethylubiquinone-9 3-methyltransferase: bpln_1g08640.

Reaction sequence 16
1. Oxaloacetate + Propanoyl-CoA <=> 2-Methylcitrate. 2-Methylcitrate + CoA <=> Propanoyl-CoA + Oxaloacetate + H2O (R00931, EC 2.3.3.5). Catalysed by 2-methylcitrate synthase: bpln_2g28580.
2. 2-Methylcitrate <=> 2-Methyl-trans-aconitate. 2-Methylcitrate <=> 2-Methyl-trans-aconitate + H2O (R11263, EC 4.2.1.117). Catalysed by 2-methylcitrate dehydratase (2-methyl-trans-aconitate forming): bpln_2g28570.
3. 2-Methyl-trans-aconitate <=> (Z)-But-2-ene-1,2,3-tricarboxylate (R11264, EC 5.3.3.-). Catalysed by 2-methylaconitate isomerase: bpln_2g28560.

Name of this pathway: Metabolic pathways - Burkholderia plantarii ATCC 43733
KEGG pathway bpla01100
